# Carbon fixation in photosynthetic organisms - Mycoplasmopsis fermentans JER
KEGG pathway mfr00710
Organism: Mycoplasmopsis fermentans JER (Prokaryotes > Bacteria > Mycoplasmatota > Mycoplasmopsis)
Genes are placed on KEGG's reference pathway by orthology. The organism may not use every step.
Class: Metabolism > Energy metabolism

Reductive pentose phosphate cycle (Calvin cycle) (module M00165, partly present)
1) CO2 + D-Ribulose 1,5-bisphosphate => 3-Phospho-D-glycerate. Reaction R00024. No gene is listed for this step.
2) 3-Phospho-D-glycerate => 3-Phospho-D-glyceroyl phosphate. ATP + 3-Phospho-D-glycerate <=> ADP + 3-Phospho-D-glyceroyl phosphate (R01512, EC 2.7.2.3). Catalysed by phosphoglycerate kinase: pgk (MFE_03870).
3) 3-Phospho-D-glyceroyl phosphate => D-Glyceraldehyde 3-phosphate. D-Glyceraldehyde 3-phosphate + Orthophosphate + NAD+ <=> 3-Phospho-D-glyceroyl phosphate + NADH + H+ (R01061, EC 1.2.1.12). Catalysed by glyceraldehyde 3-phosphate dehydrogenase (phosphorylating): gapA (MFE_07280).
4) D-Glyceraldehyde 3-phosphate <=> Glycerone phosphate (R01015, EC 5.3.1.1). Catalysed by triosephosphate isomerase (TIM): tpiA (MFE_03840).
5) D-Glyceraldehyde 3-phosphate + Glycerone phosphate => D-Fructose 1,6-bisphosphate. D-Fructose 1,6-bisphosphate <=> Glycerone phosphate + D-Glyceraldehyde 3-phosphate (R01068, EC 4.1.2.13). Catalysed by fructose-bisphosphate aldolase, class II: fba (MFE_01640).
6) D-Fructose 1,6-bisphosphate => D-Fructose 6-phosphate. Reaction R00762. No gene is listed for this step.
7) D-Fructose 6-phosphate + D-Glyceraldehyde 3-phosphate <=> D-Erythrose 4-phosphate + D-Xylulose 5-phosphate (R01067, EC 2.2.1.1). Catalysed by transketolase: tktA (MFE_08060).
8) D-Erythrose 4-phosphate + Glycerone phosphate => Sedoheptulose 1,7-bisphosphate. Sedoheptulose 1,7-bisphosphate <=> Glycerone phosphate + D-Erythrose 4-phosphate (R01829, EC 4.1.2.13). Catalysed by fructose-bisphosphate aldolase, class II: fba.
9) From the product of step 7: D-Erythrose 4-phosphate + D-Fructose 6-phosphate => Sedoheptulose 7-phosphate + D-Glyceraldehyde 3-phosphate. Reaction R08575. No gene is listed for this step.
10) From the product of step 8: Sedoheptulose 1,7-bisphosphate => Sedoheptulose 7-phosphate. Reaction R01845. No gene is listed for this step.
11) Sedoheptulose 7-phosphate + D-Glyceraldehyde 3-phosphate <=> D-Ribose 5-phosphate + D-Xylulose 5-phosphate (R01641, EC 2.2.1.1). Catalysed by transketolase: tktA.
12) D-Ribose 5-phosphate <=> D-Ribulose 5-phosphate (R01056, EC 5.3.1.6). Catalysed by ribose 5-phosphate isomerase B: rpiB (MFE_00840).
13) From the product of step 11: D-Xylulose 5-phosphate => D-Ribulose 5-phosphate. D-Ribulose 5-phosphate <=> D-Xylulose 5-phosphate (R01529, EC 5.1.3.1). Catalysed by ribulose-phosphate 3-epimerase: rpe (MFE_07390).
14) D-Ribulose 5-phosphate => D-Ribulose 1,5-bisphosphate. Reaction R01523. No gene is listed for this step.
